# Lipopolysaccharide biosynthesis - Psychrobacter sp. P11G5
KEGG pathway psyg00540
Organism: Psychrobacter sp. P11G5 (Prokaryotes > Bacteria > other Gammaproteobacteria > Psychrobacter)
Genes are placed on KEGG's reference pathway by orthology. The organism may not use every step.
Class: Metabolism > Glycan biosynthesis and metabolism

## KDO2-lipid A biosynthesis, Raetz pathway, LpxL-LpxM type (module M00060, partly present)
1) UDP-N-acetyl-alpha-D-glucosamine => UDP-3-O-(3-hydroxytetradecanoyl)-N-acetylglucosamine. (3R)-3-Hydroxytetradecanoyl-[acyl-carrier protein] + UDP-N-acetyl-alpha-D-glucosamine <=> Acyl-carrier protein + UDP-3-O-(3-hydroxytetradecanoyl)-N-acetylglucosamine (R04567, EC 2.3.1.129). Catalysed by UDP-N-acetylglucosamine acyltransferase: AK825_08740.
2) UDP-3-O-(3-hydroxytetradecanoyl)-N-acetylglucosamine => UDP-3-O-(3-hydroxytetradecanoyl)-D-glucosamine. UDP-3-O-(3-hydroxytetradecanoyl)-N-acetylglucosamine + H2O <=> UDP-3-O-(3-hydroxytetradecanoyl)-D-glucosamine + Acetate (R04587, EC 3.5.1.108). Catalysed by UDP-3-O-[3-hydroxymyristoyl] N-acetylglucosamine deacetylase: AK825_11570.
3) UDP-3-O-(3-hydroxytetradecanoyl)-D-glucosamine => UDP-2,3-bis(3-hydroxytetradecanoyl)glucosamine. UDP-3-O-(3-hydroxytetradecanoyl)-D-glucosamine + (3R)-3-Hydroxytetradecanoyl-[acyl-carrier protein] <=> UDP-2,3-bis(3-hydroxytetradecanoyl)glucosamine + Acyl-carrier protein (R04550, EC 2.3.1.191). Catalysed by UDP-3-O-[3-hydroxymyristoyl] glucosamine N-acyltransferase: AK825_08750.
4) UDP-2,3-bis(3-hydroxytetradecanoyl)glucosamine => Lipid X. UDP-2,3-bis(3-hydroxytetradecanoyl)glucosamine + H2O <=> UMP + Lipid X (R04549, EC 3.6.1.54). Catalysed by UDP-2,3-diacylglucosamine hydrolase: AK825_03790.
5) UDP-2,3-bis(3-hydroxytetradecanoyl)glucosamine + Lipid X => Lipid A disaccharide. UDP-2,3-bis(3-hydroxytetradecanoyl)glucosamine + Lipid X <=> UDP + Lipid A disaccharide (R04606, EC 2.4.1.182). Catalysed by lipid-A-disaccharide synthase: AK825_05885.
6) Lipid A disaccharide => 2,3,2'3'-Tetrakis(3-hydroxytetradecanoyl)-D-glucosaminyl-1,6-beta-D-glucosamine 1,4'-bisphosphate. ATP + Lipid A disaccharide <=> ADP + 2,3,2'3'-Tetrakis(3-hydroxytetradecanoyl)-D-glucosaminyl-1,6-beta-D-glucosamine 1,4'-bisphosphate (R04657, EC 2.7.1.130). Catalysed by tetraacyldisaccharide 4'-kinase: AK825_08110.
7) 2,3,2'3'-Tetrakis(3-hydroxytetradecanoyl)-D-glucosaminyl-1,6-beta-D-glucosamine 1,4'-bisphosphate => 3-Deoxy-D-manno-octulosonyl-lipid IV(A). 2,3,2'3'-Tetrakis(3-hydroxytetradecanoyl)-D-glucosaminyl-1,6-beta-D-glucosamine 1,4'-bisphosphate + CMP-3-deoxy-D-manno-octulosonate <=> 3-Deoxy-D-manno-octulosonyl-lipid IV(A) + CMP (R04658, EC 2.4.99.12). Catalysed by 3-deoxy-D-manno-octulosonic-acid transferase: AK825_08885.
8) 3-Deoxy-D-manno-octulosonyl-lipid IV(A) => KDO2-lipid IVA. 3-Deoxy-D-manno-octulosonyl-lipid IV(A) + CMP-3-deoxy-D-manno-octulosonate <=> KDO2-lipid IVA + CMP (R05074, EC 2.4.99.13). Catalysed by 3-deoxy-D-manno-octulosonic-acid transferase: AK825_08885.
9) KDO2-lipid IVA => Lauroyl-KDO2-lipid IV(A). Reaction R05146. No gene is listed for this step.
10) Lauroyl-KDO2-lipid IV(A) => KDO2-lipid A. Reaction R05075. No gene is listed for this step.

## Further reactions
1-Dephospho-KDO2-lipid A => 1-PEtN-KDO2-lipid A. Phosphatidylethanolamine + 1-Dephospho-KDO2-lipid A <=> Diacylglycerol + 1-PEtN-KDO2-lipid A (R12202, EC 2.7.8.43). Catalysed by lipid A ethanolaminephosphotransferase: AK825_06970.
KDO2-lipid A => KDO2-lipid A 1-(2-aminoethyl diphosphate). Phosphatidylethanolamine + KDO2-lipid A <=> Diacylglycerol + KDO2-lipid A 1-(2-aminoethyl diphosphate) (R11555, EC 2.7.8.43). Catalysed by lipid A ethanolaminephosphotransferase: AK825_06970.
KDO2-lipid A 1-(2-aminoethyl diphosphate) => KDO2-lipid A 1,4'-bis(2-aminoethyl diphosphate). Phosphatidylethanolamine + KDO2-lipid A 1-(2-aminoethyl diphosphate) <=> Diacylglycerol + KDO2-lipid A 1,4'-bis(2-aminoethyl diphosphate) (R11557, EC 2.7.8.43). Catalysed by lipid A ethanolaminephosphotransferase: AK825_06970.
3-Deoxy-D-manno-octulosonyl-lipid IV(A) + CMP-3-deoxy-D-manno-octulosonate <=> Di[3-deoxy-D-manno-octulosonyl]-lipid IV(A) + CMP (R06285, EC 2.4.99.13). Catalysed by 3-deoxy-D-manno-octulosonic-acid transferase: AK825_08885.

## Other genes on the map
AK825_03710: lipid
AK825_06575: lipid
